Reactions with no subsystem in an organism or community that the file does not name (part 2 of 2)
Subsystem of CH (cumbof/muODE), a genome-scale metabolic model of an organism or community that the file does not name. It holds 338 reactions and 69 genes.

reaction | equation | compartment | EC | gene rule | PMID
mannitol transport via PEP:Pyr PTS | Phosphoenolpyruvate [cytosol] + D-Mannitol [extracellular space] → Pyruvate [cytosol] + D-mannitol-1-phosphate [cytosol] | several | - | CP036523_1_1269 or CP036523_1_1291 | -
Na(+)-transporting ATPase | H2O [cytosol] + ATP [cytosol] + Na+ [cytosol] → Phosphate [cytosol] + H+ [cytosol] + ADP [cytosol] + Na+ [extracellular space] | several | 3.6.3.7, 7.2.2.1, 7.2.2.3 | CP036523_1_1781 or CP036523_1_2170 or CP036523_1_2172 or CP036523_1_558 or CP036523_1_563 or CP036523_1_92 | -
salicin transport via PEP:Pyr PTS | Phosphoenolpyruvate [cytosol] + Salicin [extracellular space] → Pyruvate [cytosol] + Salicin-6P [cytosol] | several | - | - | -
sucrose transport via PEP:Pyr PTS | Phosphoenolpyruvate [cytosol] + Sucrose [extracellular space] → Pyruvate [cytosol] + 6-Phosphosucrose [cytosol] | several | - | CP036523_1_710 | -
L-alanine transport via ABC system (periplasm) | H2O [cytosol] + ATP [cytosol] + L-Alanine [extracellular space] → Phosphate [cytosol] + H+ [cytosol] + ADP [cytosol] + L-Alanine [cytosol] | several | 3.6.3.22 | CP036523_1_1567 or CP036523_1_1949 or CP036523_1_1952 or CP036523_1_2109 | -
Chloride/proton antiport | H+ [cytosol] + 2 Cl- [extracellular space] ⇌ H+ [extracellular space] + 2 Cl- [cytosol] | several | - | - | -
Cyanate transport via proton symport (periplasm) | H+ [extracellular space] + Cyanate [extracellular space] ⇌ H+ [cytosol] + Cyanate [cytosol] | several | - | CP036523_1_1966 | -
Fructose transport via PEP:Pyr PTS (f6p generating) (periplasm) | Phosphoenolpyruvate [cytosol] + D-Fructose [extracellular space] → Pyruvate [cytosol] + D-fructose-6-phosphate [cytosol] | several | - | CP036523_1_248 or CP036523_1_249 or CP036523_1_250 or CP036523_1_670 or CP036523_1_710 | -
D-Fructose 6-phosphate:D-glyceraldehyde-3-phosphate glycolaldehyde transferase | D-fructose-6-phosphate + Glyceraldehyde3-phosphate ⇌ D-Xylulose5-phosphate + D-Erythrose4-phosphate | cytosol | 2.2.1.1 | - | -
Sedoheptulose-7-phosphate:D-glyceraldehyde-3-phosphate glycolaldehyde transferase | Glyceraldehyde3-phosphate + Sedoheptulose7-phosphate ⇌ ribose-5-phosphate + D-Xylulose5-phosphate | cytosol | 2.2.1.1 | - | -
D-ribose-5-phosphate aldose-ketose-isomerase | ribose-5-phosphate ⇌ D-Ribulose5-phosphate | cytosol | 5.3.1.6 | - | -
Phosphoenolpyruvate:D-erythrose-4-phosphate C-(1-carboxyvinyl)transferase (phosphate hydrolysing, 2-carboxy-2-oxoethyl-forming) | H2O + Phosphoenolpyruvate + D-Erythrose4-phosphate → Phosphate + DAHP | cytosol | 2.5.1.54 | - | -
sedoheptulose-7-phosphate:D-glyceraldehyde-3-phosphate glyceronetransferase | Glyceraldehyde3-phosphate + Sedoheptulose7-phosphate ⇌ D-fructose-6-phosphate + D-Erythrose4-phosphate | cytosol | 2.2.1.2 | - | -
D-galactonate transport via proton symport (periplasm) | H+ [extracellular space] + D-Galactonate [extracellular space] ⇌ H+ [cytosol] + D-Galactonate [cytosol] | several | - | CP036523_1_340 | -
Mercury (Hg+2) ABC transporter (periplasm) | H2O [cytosol] + ATP [cytosol] + Hg2+ [cytosol] → Phosphate [cytosol] + H+ [cytosol] + ADP [cytosol] + Hg2+ [extracellular space] | several | - | CP036523_1_2032 or CP036523_1_2107 or CP036523_1_2140 | -
K(+)-importing ATPase | H2O [cytosol] + ATP [cytosol] + K+ [extracellular space] → Phosphate [cytosol] + H+ [cytosol] + ADP [cytosol] + K+ [cytosol] | several | 3.6.3.10, 3.6.3.12, 7.2.2.d | CP036523_1_1111 or CP036523_1_1112 or CP036523_1_1116 or CP036523_1_1781 | -
maltotetraose transport via ABC system (periplasm) | H2O [cytosol] + ATP [cytosol] + Maltotetraose [extracellular space] → Phosphate [cytosol] + H+ [cytosol] + ADP [cytosol] + Maltotetraose [cytosol] | several | 3.6.3.18, 7.5.2.1 | CP036523_1_1887 or CP036523_1_1918 | -
Mg2+-importing ATPase | H2O [cytosol] + ATP [cytosol] + Mg [extracellular space] → Phosphate [cytosol] + H+ [cytosol] + ADP [cytosol] + Mg [cytosol] | several | 3.6.3.2, 7.2.2.m | CP036523_1_1781 | -
D-sorbitol transport via PEP:Pyr PTS (periplasm) | Phosphoenolpyruvate [cytosol] + Sorbitol [extracellular space] → Pyruvate [cytosol] + Sorbitol 6-phosphate [cytosol] | several | - | CP036523_1_1800 or CP036523_1_1801 | -
maltose transport in via proton symport | Maltose [extracellular space] + H+ [extracellular space] ⇌ H+ [cytosol] + Maltose [cytosol] | several | - | CP036523_1_1887 or CP036523_1_1918 | -
Lead (Pb+2) ABC transporter | H2O [cytosol] + ATP [cytosol] + Pb [cytosol] → Phosphate [cytosol] + H+ [cytosol] + ADP [cytosol] + Pb [extracellular space] | several | - | CP036523_1_2032 or CP036523_1_2107 or CP036523_1_2140 or CP036523_1_921 | -
H+/K+ gastric/non-gastric P-ATPase and ABC ATPase | H2O [cytosol] + ATP [cytosol] + K+ [extracellular space] → Phosphate [cytosol] + ADP [cytosol] + H+ [extracellular space] + K+ [cytosol] | several | - | CP036523_1_1111 or CP036523_1_1112 or CP036523_1_1116 or CP036523_1_1781 | -
Na+/K+-exchanging ATPase | H2O [cytosol] + ATP [cytosol] + Na+ [cytosol] + K+ [extracellular space] → Phosphate [cytosol] + H+ [cytosol] + ADP [cytosol] + Na+ [extracellular space] + K+ [cytosol] | several | - | CP036523_1_1111 or CP036523_1_1112 or CP036523_1_1116 or CP036523_1_1781 | -
potassium sodium antiporter | Na+ [extracellular space] + K+ [cytosol] ⇌ Na+ [cytosol] + K+ [extracellular space] | several | - | CP036523_1_1765 | -
L-arabinose transport via ABC system | H2O [cytosol] + ATP [cytosol] + D-Arabinose [extracellular space] → Phosphate [cytosol] + H+ [cytosol] + ADP [cytosol] + D-Arabinose [cytosol] | several | - | CP036523_1_1887 or CP036523_1_1918 | -
ATP phosphohydrolase (polar-amino-acid-importing) | H2O [cytosol] + ATP [cytosol] + Glycine [extracellular space] → Phosphate [cytosol] + H+ [cytosol] + ADP [cytosol] + Glycine [cytosol] | several | 3.6.3.21 | CP036523_1_962 | -
ATP phosphohydrolase (polar-amino-acid-importing) | H2O [cytosol] + ATP [cytosol] + L-Serine [extracellular space] → Phosphate [cytosol] + H+ [cytosol] + ADP [cytosol] + L-Serine [cytosol] | several | 3.6.3.21 | CP036523_1_1949 or CP036523_1_1952 or CP036523_1_2109 | -
rxn11140 | H2O [cytosol] + ATP [cytosol] + Maltodextrin [extracellular space] → Phosphate [cytosol] + H+ [cytosol] + ADP [cytosol] + Maltodextrin [cytosol] | several | - | CP036523_1_1887 or CP036523_1_1918 | -
transport of fumarate [extraorganism-cytosol](secondary symport) | H+ [extracellular space] + Fumarate [periplasm] ⇌ H+ [cytosol] + Fumarate [cytosol] | several | - | CP036523_1_1028 or CP036523_1_340 | -
Transport of dicarboxylates, extracellular | 2 H+ [extracellular space] + Fumarate [extracellular space] ⇌ 2 H+ [cytosol] + Fumarate [cytosol] | several | 2.A.56.-.- | CP036523_1_1028 or CP036523_1_340 | -
FUMt3 | Fumarate [cytosol] + H+ [extracellular space] → H+ [cytosol] + Fumarate [extracellular space] | several | - | CP036523_1_1028 or CP036523_1_340 | -
protoporphyrinogen oxidase (anaerobic) | 3 Fumarate + ProtoporphyrinogenIX → 3 Succinate + Protoporphyrin | cytosol | 1.3.3.4 | - | -
Transport of succinate, extracellular | 2 H+ [extracellular space] + Succinate [extracellular space] ⇌ 2 H+ [cytosol] + Succinate [cytosol] | several | 2.A.56.-.- | CP036523_1_1028 or CP036523_1_340 | -
succinate transport out via proton antiport (periplasm) | Succinate [cytosol] + H+ [extracellular space] → H+ [cytosol] + Succinate [extracellular space] | several | - | CP036523_1_1028 or CP036523_1_340 | -
Succinyl-CoA:oxalate CoA-transferase | H+ + Oxalate + Succinyl-CoA ⇌ Succinate + Oxalyl-CoA | cytosol | 2.8.3.2 | - | -
Succinyl-CoA:citramalate CoA-transferase | H+ + Succinyl-CoA + Itaconate ⇌ Succinate + Itaconyl-CoA | cytosol | 2.8.3.22 | - | -
oxalyl-CoA carboxy-lyase (formyl-CoA-forming) | H+ + Oxalyl-CoA → CO2 + Formyl-CoA | cytosol | 4.1.1.8 | - | -
formyl-CoA:oxalate CoA-transferase | Oxalate + Formyl-CoA ⇌ Formate + Oxalyl-CoA | cytosol | 2.8.3.16 | - | -
formate transport in via proton symport | H+ [extracellular space] + Formate [extracellular space] ⇌ H+ [cytosol] + Formate [cytosol] | several | - | - | -
transport of no3- [extraorganism-cytosol](secondary symport) | H+ [extracellular space] + Nitrate [periplasm] ⇌ H+ [cytosol] + Nitrate [cytosol] | several | - | CP036523_1_1957 | -
nitrate transport in via proton symport | Nitrate [extracellular space] + H+ [extracellular space] ⇌ H+ [cytosol] + Nitrate [cytosol] | several | - | CP036523_1_1957 | -
NO3t3 | Nitrate [cytosol] + H+ [extracellular space] → H+ [cytosol] + Nitrate [extracellular space] | several | - | CP036523_1_1957 | -
nitrate-transporting ATPase | H2O [cytosol] + ATP [cytosol] + Nitrate [extracellular space] → Phosphate [cytosol] + H+ [cytosol] + ADP [cytosol] + Nitrate [cytosol] | several | 3.6.3.26, 7.3.2.e | CP036523_1_1966 | -
Taurine transport via proton symport | Taurine [extracellular space] + H+ [extracellular space] ⇌ H+ [cytosol] + Taurine [cytosol] | several | - | CP036523_1_340 | -
Itaconate transport via proton symport | 2 H+ [extracellular space] + Itaconate [extracellular space] ⇌ 2 H+ [cytosol] + Itaconate [cytosol] | several | - | CP036523_1_340 | -
NADH-Ubiquinone Oxidoreductase (Na+ translocating) | H+ [cytosol] + NADH [cytosol] + 2 Na+ [cytosol] + Ubiquinone-8 [cytosol] → NAD [cytosol] + 2 Na+ [extracellular space] + Ubiquinol-8 [cytosol] | several | - | CP036523_1_1028 or CP036523_1_1041 or CP036523_1_1064 or CP036523_1_1264 or CP036523_1_1423 or CP036523_1_1424 or CP036523_1_1425 or CP036523_1_1624 or CP036523_1_1765 or CP036523_1_1830 or CP036523_1_1903 or CP036523_1_340 | -
4-Aminobutyrate transport via ABC system | H2O [cytosol] + ATP [cytosol] + GABA [extracellular space] → Phosphate [cytosol] + H+ [cytosol] + ADP [cytosol] + GABA [cytosol] | several | - | CP036523_1_1918 | -
D-mannose transport via ABC system | H2O [cytosol] + ATP [cytosol] + D-Mannose [extracellular space] → Phosphate [cytosol] + H+ [cytosol] + ADP [cytosol] + D-Mannose [cytosol] | several | - | CP036523_1_1887 or CP036523_1_1918 | -
ITP:D-mannose 6-phosphotransferase | ITP + D-Mannose → H+ + IDP + D-mannose-6-phosphate | cytosol | 2.7.1.1, 2.7.1.2 | - | -
D-mannitol transport via ABC system | H2O [cytosol] + ATP [cytosol] + D-Mannitol [extracellular space] → Phosphate [cytosol] + H+ [cytosol] + ADP [cytosol] + D-Mannitol [cytosol] | several | - | CP036523_1_1887 or CP036523_1_1918 | -
TRANS-RXNAVI-26716.ce | GTP [cytosol] + H+ [extracellular space] → H+ [cytosol] + GTP [extracellular space] | several | - | CP036523_1_468 | -
Chenodeoxycholate transporter | H+ [cytosol] + Chenodiol [cytosol] ⇌ Chenodiol [extracellular space] + H+ [extracellular space] | several | - | CP036523_1_313 | -
Deoxycholate transporter | H+ [cytosol] + Deoxycholate [cytosol] ⇌ H+ [extracellular space] + Deoxycholate [extracellular space] | several | - | CP036523_1_313 | -
Cholate transporter | H+ [cytosol] + Cholate [cytosol] ⇌ Cholate [extracellular space] + H+ [extracellular space] | several | - | CP036523_1_313 | -
folate ABC transporter | H2O [cytosol] + ATP [cytosol] + Folate [extracellular space] → Phosphate [cytosol] + H+ [cytosol] + ADP [cytosol] + Folate [cytosol] | several | - | CP036523_1_20 or CP036523_1_21 | -
Lithocholate transporter | H+ [cytosol] + Lithocholate [cytosol] ⇌ H+ [extracellular space] + Lithocholate [extracellular space] | several | - | CP036523_1_313 | -
H2Ot5 | H2O [extracellular space] ⇌ H2O [cytosol] | several | - | - | -
Ammonia transport via diffusion | NH3 [extracellular space] ⇌ NH3 [cytosol] | several | - | - | -
CO2 transporter via diffusion | CO2 [extracellular space] ⇌ CO2 [cytosol] | several | - | - | -
O2 transport via diffusion | O2 [extracellular space] ⇌ O2 [cytosol] | several | - | - | -
acetate reversible transport via proton symport | H+ [extracellular space] + Acetate [extracellular space] ⇌ H+ [cytosol] + Acetate [cytosol] | several | 2.A.1.13.- | - | -
propionate transp or t in via proton symp or t | H+ [extracellular space] + Propionate [extracellular space] ⇌ H+ [cytosol] + Propionate [cytosol] | several | 2.A.20.-.- | - | -
Urea transport via facilitate diffusion | Urea [extracellular space] ⇌ Urea [cytosol] | several | - | - | -
(R)-Propane-1,2-diol transport via diffusion (extracellular to periplasm) | (R)-1,2-Propanediol [cytosol] ⇌ (R)-1,2-Propanediol [extracellular space] | several | - | - | -
(S)-Propane-1,2-diol transport via diffusion (extracellular to periplasm) | 1,2-Propanediol [cytosol] ⇌ 1,2-Propanediol [extracellular space] | several | - | - | -
Cyanide transport via diffusion (extracellular to periplasm) | HCN [cytosol] ⇌ HCN [extracellular space] | several | - | - | -
Dimethyl sulfoxide transport via diffusion (extracellular to periplasm) | DMSO [cytosol] ⇌ DMSO [extracellular space] | several | - | - | -
Dimethyl sulfide transport via diffusion (extracellular to periplasm) | Methyl sulfide [cytosol] ⇌ Methyl sulfide [extracellular space] | several | - | - | -
ethanol transport via diffusion (extracellular to periplasm) | Ethanol [cytosol] ⇌ Ethanol [extracellular space] | several | - | - | -
Glyceraldehyde transport via diffusion (extracellular to periplasm) | D-Glyceraldehyde [cytosol] ⇌ D-Glyceraldehyde [extracellular space] | several | - | - | -
hydrogen peroxide transport via diffusion (external) | H2O2 [cytosol] ⇌ H2O2 [extracellular space] | several | - | - | -
h2s transport (periplasm) | H+ [cytosol] + H2S [cytosol] ⇌ H+ [extracellular space] + H2S [extracellular space] | several | - | - | -
hydrogen transport via diffusion (extracellular to periplasm) | H2 [cytosol] ⇌ H2 [extracellular space] | several | - | - | -
Indole transport via diffusion (extracellular to periplasm) | indol [cytosol] ⇌ indol [extracellular space] | several | - | - | -
molybdate transport via diffusion (extracellular to periplasm) | Molybdate [cytosol] ⇌ Molybdate [extracellular space] | several | - | - | -
nitrious oxide transport via diffusion (extracellular to periplasm) | Nitrous oxide [cytosol] ⇌ Nitrous oxide [extracellular space] | several | - | - | -
nitric oxide transport via diffusion (extracellular to periplasm) | NO [cytosol] ⇌ NO [extracellular space] | several | - | - | -
propanal transport via diffusion (extracellular to periplasm) | Propanal [cytosol] ⇌ Propanal [extracellular space] | several | - | - | -
Trimethylamine N-oxide transport via diffusion (extracellular to periplasm) | (CH3)3NO [cytosol] ⇌ (CH3)3NO [extracellular space] | several | - | - | -
Methanethiol Transport | MTTL [extracellular space] ⇌ MTTL [cytosol] | several | - | - | -
Methane Transport | Methane [extracellular space] ⇌ Methane [cytosol] | several | - | - | -
CO transporter via diffusion | H+ [extracellular space] + CO [cytosol] ⇌ H+ [cytosol] + CO [extracellular space] | several | - | - | -
Methanol diffusion | Methanol [extracellular space] ⇌ Methanol [cytosol] | several | - | - | -
methanol:NAD+ oxidoreductase | NAD + Methanol ⇌ H+ + NADH + Formaldehyde | cytosol | 1.1.1.244 | - | -
formaldehyde transport via diffusion (extracellular to periplasm) | Formaldehyde [cytosol] ⇌ Formaldehyde [extracellular space] | several | - | - | -
Nitrogen exchange, diffusion | N2 [extracellular space] ⇌ N2 [cytosol] | several | - | - | -
Ex16 | hn [extracellular space] ⇌ hn [cytosol] | several | - | - | -
TrnRxn_cpd03662 | n-Butanol [cytosol] ⇌ n-Butanol [extracellular space] | several | - | - | -
Acetone diffusion | Acetone [cytosol] ⇌ Acetone [extracellular space] | several | - | - | -
rxn90023_c0 | 1,3-Propanediol [cytosol] ⇌ 1,3-Propanediol [extracellular space] | several | - | - | -
skatole diffusion | Skatole [extracellular space] ⇌ Skatole [cytosol] | several | - | - | -
UDP-N-acetyl-D-glucosamine 2-epimerase | UDP-N-acetylglucosamine ⇌ UDP-N-acetyl-D-mannosamine | cytosol | 5.1.3.14 | - | -
UTP:ammonia ligase(ADP-forming) | NH3 + ATP + UTP → Phosphate + 2 H+ + ADP + CTP | cytosol | 6.3.4.2 | - | -
ATP:thiamin-phosphate phosphotransferase | H+ + ATP + Thiamine phosphate → TPP + ADP | cytosol | 2.7.4.16 | - | -
Agmatine amidinohydrolase | H2O + Agmatine → Urea + Putrescine | cytosol | 3.5.3.11 | - | -
glycolaldehyde:NAD+ oxidoreductase | H2O + NAD + Glycolaldehyde ⇌ 2 H+ + NADH + Glycolate | cytosol | 1.2.1.21 | - | -
Glycolate:NADP+ oxidoreductase | NADP + Glycolate ⇌ H+ + Glyoxalate + NADPH | cytosol | 1.1.1.26 | - | -
4-methyl-2-oxopentanoate:NAD+ oxidoreductase (CoA-mehtylpropanoylating) | NAD + CoA + 4MOP → CO2 + NADH + Isovaleryl-CoA | cytosol | 1.2.1.25 | - | -
b-ketoacyl synthetase (Iso-C17:0) | 17 H+ + 12 NADPH + 6 Malonyl-CoA + Isovaleryl-CoA → 5 H2O + 6 CO2 + 7 CoA + 12 NADP + fa11 | cytosol | - | - | -
Chorismate hydroxymutase | Chorismate ⇌ Isochorismate | cytosol | 5.4.4.2, 5.4.99.6 | - | -
Nicotinate D-ribonucleotide:diphosphate phosphoribosyltransferase | PRPP + Niacin → PPi + Nicotinate ribonucleotide | cytosol | 2.4.2.11 | - | -
Nicotinate D-ribonucleotide phosphohydrolase | H2O + Nicotinate ribonucleotide → Phosphate + Nicotinate D-ribonucleoside | cytosol | 3.1.3.5 | - | -
ATP:dTMP phosphotransferase | H+ + ATP + dTMP ⇌ ADP + dTDP | cytosol | 2.7.4.13, 2.7.4.12 | - | -
(S)-4-Amino-5-oxopentanoate 4,5-aminomutase | 5-Aminolevulinate ⇌ L-Glutamate1-semialdehyde | cytosol | 5.4.3.8 | - | -
(R)-Pantoate:NADP+ 2-oxidoreductase | NADP + Pantoate ⇌ H+ + NADPH + 2-Dehydropantoate | cytosol | 1.1.1.169 | - | -
ATP:pantetheine-4'-phosphate adenylyltransferase | ATP + Phosphopantetheine ⇌ PPi + Dephospho-CoA | cytosol | 2.7.7.3 | - | -
ATP:dephospho-CoA 3'-phosphotransferase | ATP + Dephospho-CoA → H+ + ADP + CoA | cytosol | 2.7.1.24 | - | -
(S)-3-methyl-2-oxopentanoate:NAD+ 2-oxidoreductase (CoA-methylbutanoylating) | NAD + CoA + 3MOP → CO2 + NADH + 2-Methylbutyryl-CoA | cytosol | 1.2.1.25 | - | -
b-ketoacyl synthetase (Anteiso-C17:0) | 17 H+ + 12 NADPH + 6 Malonyl-CoA + 2-Methylbutyryl-CoA → 5 H2O + 6 CO2 + 7 CoA + 12 NADP + fa12 | cytosol | - | - | -
Uroporphyrinogen-III carboxy-lyase | 4 H+ + UroporphyrinogenIII → 4 CO2 + CoproporphyrinogenIII | cytosol | 4.1.1.37 | - | -
coproporphyrinogen-III:S-adenosyl-L-methionine oxidoreductase(decarboxylating) | 2 S-Adenosyl-L-methionine + CoproporphyrinogenIII → 2 CO2 + 2 L-Methionine + ProtoporphyrinogenIX + 2 5'-Deoxyadenosine | cytosol | 1.3.98.3 | - | -
L-methionine transport out via proton antiport | L-Methionine [cytosol] + H+ [extracellular space] → H+ [cytosol] + L-Methionine [extracellular space] | several | - | CP036523_1_1036 | -
nonpolar-amino-acid-transporting ATPase | H2O [cytosol] + ATP [cytosol] + L-Methionine [extracellular space] → Phosphate [cytosol] + H+ [cytosol] + ADP [cytosol] + L-Methionine [cytosol] | several | 3.6.3.22 | CP036523_1_1526 or CP036523_1_1528 | -
L-methionine reversible transport via proton symport | H+ [extracellular space] + L-Methionine [extracellular space] ⇌ H+ [cytosol] + L-Methionine [cytosol] | several | - | CP036523_1_1036 | -
5-deoxyadenosine phosphorylase | Phosphate + 5'-Deoxyadenosine → Adenine + 5-Deoxyribose-1-phosphate | cytosol | 2.4.2.28 | - | -
S-methyl-5-thioribose-1-phosphate isomerase | 5-Deoxyribose-1-phosphate ⇌ 5-deoxy-D-ribulose-1-phosphate-c0 | cytosol | - | - | -
5-deoxyribulose-1-phosphate aldolase | 5-deoxy-D-ribulose-1-phosphate-c0 ⇌ Acetaldehyde + Glycerone-phosphate | cytosol | - | - | -
acetaldehyde transport via diffusion (extracellular to periplasm) | Acetaldehyde [cytosol] ⇌ Acetaldehyde [extracellular space] | several | - | - | -
PABB | NH3 + Chorismate ⇌ H2O + ADC | cytosol | - | - | -
4-amino-4-deoxychorismate pyruvate-lyase | ADC → H+ + Pyruvate + ABEE | cytosol | 4.1.3.38 | - | -
nonpolar-amino-acid-transporting ATPase | H2O [cytosol] + ATP [cytosol] + L-Leucine [extracellular space] → Phosphate [cytosol] + H+ [cytosol] + ADP [cytosol] + L-Leucine [cytosol] | several | 3.6.3.22 | - | -
TYRt6 | H+ [extracellular space] + L-Tyrosine [extracellular space] ⇌ H+ [cytosol] + L-Tyrosine [cytosol] | several | 2.A.3.1.- | - | -
PHEt6 | H+ [extracellular space] + L-Phenylalanine [extracellular space] ⇌ H+ [cytosol] + L-Phenylalanine [cytosol] | several | 2.A.3.1.- | - | -
L-tryptophan transport in via proton symport | H+ [extracellular space] + L-Tryptophan [extracellular space] ⇌ H+ [cytosol] + L-Tryptophan [cytosol] | several | 2.A.3.1.- | - | -
L-glutamate-semialdehyde: NADP+ oxidoreductase(L-glutamyl-tRNA(Glu)-forming) | H+ + NADPH + L-Glutamyl-tRNA-Glu → NADP + tRNA-Glu + L-Glutamate1-semialdehyde | cytosol | 1.2.1.70 | - | -
4-amino-2-methyl-5-phosphomethylpyrimidine synthetase | H2O + NAD + AIR → 4 H+ + NADH + 2 Formate + 4-Amino-5-phosphomethyl-2-methylpyrimidine | cytosol | - | - | -
(2E,6E)-farnesyl-diphosphate:isopentenyl-diphosphate farnesyltranstransferase (adding 5 isopentenyl units) | 5 Isopentenyldiphosphate + Farnesyldiphosphate → 5 PPi + 5 H+ + Farnesylfarnesylgeraniol | cytosol | 2.5.1.90 | - | -
phosphoribosylaminoimidazole carboxylase (ATP-dependent) | H2O + CO2 + ATP + AIR → Phosphate + 2 H+ + ADP + 5'-Phosphoribosyl-4-carboxy-5-aminoimidazole | cytosol | - | - | -
NAD kinase (GTP) | NAD + GTP → H+ + NADP + GDP | cytosol | 2.7.1.23 | - | -
Fatty acid oxidation (octadecanoate) | 8 H2O + ATP + 8 NAD + 8 FAD + 9 CoA + ocdca → PPi + H+ + AMP + 8 NADH + 9 Acetyl-CoA + 8 FADH2 | cytosol | - | - | -
acetyl-CoA:oxaloacetate C-acetyltransferase (thioester-hydrolysing) | H2O + Acetyl-CoA + Oxaloacetate → H+ + CoA + Citrate | cytosol | 2.3.3.3, 2.3.3.16, 2.3.3.1 | - | -
glycerol-3-phosphate: acyl-coa acyltransferase (16:0) | CoA + 1-hexadecanoyl-sn-glycerol 3-phosphate → H+ + Glycerol-3-phosphate + Palmitoyl-CoA | cytosol | 2.3.1.15 | - | -
Fatty acid biosynthesis (n-C18:0) | 23 H+ + 16 NADPH + Acetoacetyl-ACP + 7 Malonyl-acyl-carrierprotein- → 8 H2O + 7 CO2 + 16 NADP + 7 ACP + Octadecanoyl-ACP | cytosol | - | - | -
sirohydrochlorin dehydrogenase | NADP + Precorrin 2 ⇌ 2 H+ + NADPH + Sirohydrochlorin | cytosol | - | - | -
2'-Deoxyguanosine 5'-monophosphate phosphohydrolase | H2O + dGMP → Phosphate + Deoxyguanosine | cytosol | 3.1.3.5 | - | -
NADP+ 2'-phosphohydrolase | H2O + NADP → Phosphate + NAD | cytosol | 3.1.3.2, 3.1.3.1 | - | -
phenylpyruvate carboxy-lyase (phenylacetaldehyde-forming) | H+ + Phenylpyruvate → CO2 + alpha-Tolualdehyde | cytosol | 4.1.1.43 | - | -
3-(indol-3-yl)pyruvate carboxy-lyase [(2-indol-3-yl)acetaldehyde-forming] | H+ + Indolepyruvate → CO2 + Indoleacetaldehyde | cytosol | 4.1.1.43 | - | -
2'-Deoxyadenosine 5'-monophosphate phosphohydrolase | H2O + dAMP → Phosphate + Deoxyadenosine | cytosol | 3.1.3.5 | - | -
L-2-amino-3-oxobutanoate decarboxylation (spontaneous) | H+ + L-2-Amino-acetoacetate → CO2 + Aminoacetone | cytosol | - | - | -
Aminoacetone:oxygen oxidoreductase(deaminating)(flavin-containing) | H2O + O2 + Aminoacetone → NH3 + H2O2 + 2-Oxopropanal | cytosol | 1.4.3.4 | - | -
5-Methyltetrahydrofolate:Corrinoid Co-methyltransferase | H+ + 5-Methyltetrahydrofolate + Corrinoid ⇌ Tetrahydrofolate + Methylcorrinoid | cytosol | 2.1.1.258 | - | -
dATP:D-mannose 6-phosphotransferase | dATP + ALPHA-D-MANNOSE → H+ + D-mannose-6-phosphate + dADP | cytosol | 2.7.1.1, 2.7.1.2 | - | -
Adenosine 5'-monophosphate phosphohydrolase | H2O + AMP → Phosphate + Adenosine | cytosol | 3.1.3.5 | - | -
4-[(1R)-1-Hydroxy-2-(methylamino)ethyl]-1,2-benzenediol:oxygen oxidoreductase(deaminating)(flavin-containing) | H2O + O2 + L-Adrenaline → H2O2 + 3,4-Dihydroxymandelaldehyde + Methanamine | cytosol | 1.4.3.4 | - | -
5,6-Dihydrouracil amidohydrolase | H2O + Hydrouracil → H+ + 3-Ureidopropanoate | cytosol | 3.5.2.2 | - | -
N-Carbamoyl-beta-alanine amidohydrolase | H2O + 2 H+ + 3-Ureidopropanoate → CO2 + NH3 + beta-Alanine | cytosol | 3.5.1.6 | - | -
5'-nucleotidase (dIMP) | H2O + dIMP → Phosphate + Deoxyinosine | cytosol | 3.1.3.5 | - | -
rxn11877 | H2O + D-Galactosamine 6-phosphate → H+ + NH3 + D-Tagatose 6-phosphate | cytosol | 5.3.1.- | - | -
N acetylgalactosamine via PTS | H+ [cytosol] + Phosphoenolpyruvate [cytosol] + N-Acetyl-D-chondrosamine [extracellular space] → Pyruvate [cytosol] + N-Acetyl-D-galactosamine 6-phosphate [cytosol] | several | - | - | -
Adonitol transport in via proton symport | H+ [extracellular space] + Ribitol [extracellular space] ⇌ H+ [cytosol] + Ribitol [cytosol] | several | - | - | -
Ribitol:NAD+ 2-oxidoreductase | NAD + Ribitol ⇌ H+ + NADH + alpha-D-Ribulose | cytosol | 1.1.1.56 | - | -
ATP:D-ribulose 5-phosphotransferase | ATP + alpha-D-Ribulose → H+ + ADP + D-Ribulose5-phosphate | cytosol | 2.7.1.16 | - | -
2'-Deoxyuridine 5'-monophosphate phosphohydrolase | H2O + dUMP → Phosphate + Deoxyuridine | cytosol | 3.1.3.5 | - | -
ATP:5-hydroxymethyldeoxycytidylate phosphotransferase | ADP + 2'-Deoxy-5-hydroxymethylcytidine-5'-diphosphate ⇌ H+ + ATP + 5-Hydroxymethyldeoxycytidylate | cytosol | 2.7.4.13, 2.7.4.12 | - | -
CoA transporter | CoA [extracellular space] ⇌ CoA [cytosol] | several | - | - | -
zinc transport via ABC system | H2O [cytosol] + ATP [cytosol] + Zn2+ [extracellular space] → Phosphate [cytosol] + H+ [cytosol] + ADP [cytosol] + Zn2+ [cytosol] | several | 3.A.1.15.-, 7.2.2.s | CP036523_1_1128 or CP036523_1_2032 or CP036523_1_2107 or CP036523_1_2140 or CP036523_1_6 or CP036523_1_921 | -
Zn2+-exporting ATPase | H2O [cytosol] + ATP [cytosol] + Zn2+ [cytosol] → Phosphate [cytosol] + H+ [cytosol] + ADP [cytosol] + Zn2+ [extracellular space] | several | 3.6.3.5, 7.2.2.j | CP036523_1_1128 or CP036523_1_2032 or CP036523_1_2107 or CP036523_1_2140 or CP036523_1_6 or CP036523_1_921 | -
zinc (Zn+2) transport out via proton antiport (periplasm) | Zn2+ [cytosol] + 2 H+ [extracellular space] ⇌ 2 H+ [cytosol] + Zn2+ [extracellular space] | several | - | - | -
ATP phosphohydrolase (polar-amino-acid-importing) | H2O [cytosol] + ATP [cytosol] + L-Lysine [extracellular space] → Phosphate [cytosol] + H+ [cytosol] + ADP [cytosol] + L-Lysine [cytosol] | several | 3.6.3.21 | CP036523_1_1567 or CP036523_1_1949 or CP036523_1_1952 or CP036523_1_2109 | -
L-lysine transport out via proton antiport reversible | L-Lysine [cytosol] + H+ [extracellular space] → H+ [cytosol] + L-Lysine [extracellular space] | several | - | CP036523_1_1264 | -
Lysine transporter | L-Lysine [extracellular space] + H+ [extracellular space] ⇌ H+ [cytosol] + L-Lysine [cytosol] | several | - | CP036523_1_1264 | -
Cobalt-ABC transport | H2O [cytosol] + ATP [cytosol] + Co2+ [extracellular space] → Phosphate [cytosol] + H+ [cytosol] + ADP [cytosol] + Co2+ [cytosol] | several | - | CP036523_1_1558 or CP036523_1_1559 or CP036523_1_1578 or CP036523_1_1855 or CP036523_1_20 or CP036523_1_2032 or CP036523_1_2107 or CP036523_1_2140 or CP036523_1_921 or CP036523_1_996 or CP036523_1_997 | -
Cobalt (Co+2) ABC transporter (periplasm) | H2O [cytosol] + ATP [cytosol] + Co2+ [cytosol] → Phosphate [cytosol] + H+ [cytosol] + ADP [cytosol] + Co2+ [extracellular space] | several | - | CP036523_1_1558 or CP036523_1_1559 or CP036523_1_1578 or CP036523_1_1855 or CP036523_1_20 or CP036523_1_2032 or CP036523_1_2107 or CP036523_1_2140 or CP036523_1_921 or CP036523_1_996 or CP036523_1_997 | -
nickel transport via ABC system | H2O [cytosol] + ATP [cytosol] + Ni2+ [extracellular space] → Phosphate [cytosol] + H+ [cytosol] + ADP [cytosol] + Ni2+ [cytosol] | several | 3.6.3.24, 7.2.2.i | CP036523_1_1558 or CP036523_1_1559 or CP036523_1_1578 or CP036523_1_1781 or CP036523_1_1855 or CP036523_1_2032 or CP036523_1_2107 or CP036523_1_2140 or CP036523_1_996 or CP036523_1_997 | -
Nickle (Ni+2) ABC transporter (periplasm) | H2O [cytosol] + ATP [cytosol] + Ni2+ [cytosol] → Phosphate [cytosol] + H+ [cytosol] + ADP [cytosol] + Ni2+ [extracellular space] | several | - | CP036523_1_1558 or CP036523_1_1559 or CP036523_1_1578 or CP036523_1_1781 or CP036523_1_1855 or CP036523_1_2032 or CP036523_1_2107 or CP036523_1_2140 or CP036523_1_996 or CP036523_1_997 | -
ATP phosphohydrolase (polar-amino-acid-importing) | H2O [cytosol] + ATP [cytosol] + L-Cysteine [extracellular space] → Phosphate [cytosol] + H+ [cytosol] + ADP [cytosol] + L-Cysteine [cytosol] | several | 3.6.3.21 | CP036523_1_1521 or CP036523_1_1949 or CP036523_1_1952 or CP036523_1_2109 | -
L-cysteine export via ABC system (cytoplasm to periplasm) | H2O [cytosol] + ATP [cytosol] + L-Cysteine [cytosol] → Phosphate [cytosol] + H+ [cytosol] + ADP [cytosol] + L-Cysteine [extracellular space] | several | - | CP036523_1_1521 or CP036523_1_1949 or CP036523_1_1952 or CP036523_1_2109 | -
L-isoleucine transport in via sodium symport | Na+ [extracellular space] + L-Isoleucine [extracellular space] ⇌ L-Isoleucine [cytosol] + Na+ [cytosol] | several | - | CP036523_1_1423 or CP036523_1_1424 or CP036523_1_1425 or CP036523_1_706 | -
Branched chain amino acid:H+ symporter (Isoleucine) | H+ [extracellular space] + L-Isoleucine [extracellular space] ⇌ H+ [cytosol] + L-Isoleucine [cytosol] | several | - | CP036523_1_1423 or CP036523_1_1424 or CP036523_1_1425 or CP036523_1_706 | -
L-isoleucine transport in via proton antiport (vacuolar) | L-Isoleucine [cytosol] + H+ [extracellular space] → H+ [cytosol] + L-Isoleucine [extracellular space] | several | - | CP036523_1_1423 or CP036523_1_1424 or CP036523_1_1425 or CP036523_1_706 | -
L-asparagine transport in via proton symport | H+ [extracellular space] + L-Asparagine [extracellular space] ⇌ H+ [cytosol] + L-Asparagine [cytosol] | several | - | CP036523_1_2106 | -
L-asparagine transport in via proton antiport (vacuolar) | L-Asparagine [cytosol] + H+ [extracellular space] → H+ [cytosol] + L-Asparagine [extracellular space] | several | - | CP036523_1_2106 | -
L-asparagine transport via ABC system (periplasm) | H2O [cytosol] + ATP [cytosol] + L-Asparagine [extracellular space] → Phosphate [cytosol] + H+ [cytosol] + ADP [cytosol] + L-Asparagine [cytosol] | several | 3.6.3.21 | CP036523_1_1567 or CP036523_1_1949 or CP036523_1_1952 or CP036523_1_2109 | -
L-Asparagine amidohydrolase | H2O + L-Asparagine → NH3 + L-Aspartate | cytosol | 3.5.1.38, 3.5.1.1 | - | -
calcium efflux  via ABC system | H2O [cytosol] + ATP [cytosol] + Ca2+ [cytosol] → Phosphate [cytosol] + H+ [cytosol] + ADP [cytosol] + Ca2+ [extracellular space] | several | 3.6.3.-, 3.6.3.8, 7.2.2.h | CP036523_1_1781 | -
calcium transport in/out via proton antiporter | 2 H+ [extracellular space] + Ca2+ [cytosol] ⇌ 2 H+ [cytosol] + Ca2+ [extracellular space] | several | 2.A.19.-.- | - | -
calcium transport via ABC system | H2O [cytosol] + ATP [cytosol] + Ca2+ [extracellular space] → Phosphate [cytosol] + H+ [cytosol] + ADP [cytosol] + Ca2+ [cytosol] | several | 3.6.3.- | CP036523_1_1781 | -
calcium / sodium antiporter (1:1) | 3 Na+ [extracellular space] + Ca2+ [cytosol] → 3 Na+ [cytosol] + Ca2+ [extracellular space] | several | - | - | -
Cadmium-translocating P-type ATPase | H2O [cytosol] + ATP [cytosol] + Cd2+ [cytosol] → Phosphate [cytosol] + H+ [cytosol] + ADP [cytosol] + Cd2+ [extracellular space] | several | 3.6.3.3, 3.6.3.46, 3.A.3.-.- | CP036523_1_1781 or CP036523_1_2032 or CP036523_1_2107 or CP036523_1_2140 or CP036523_1_921 | -
cadmium transport in via ABC system | H2O [cytosol] + ATP [cytosol] + Cd2+ [extracellular space] → Phosphate [cytosol] + H+ [cytosol] + ADP [cytosol] + Cd2+ [cytosol] | several | - | CP036523_1_1781 or CP036523_1_2032 or CP036523_1_2107 or CP036523_1_2140 or CP036523_1_921 | -
Copper-transporting ATPase | H2O [cytosol] + ATP [cytosol] + Cu2+ [cytosol] → Phosphate [cytosol] + H+ [cytosol] + ADP [cytosol] + Cu2+ [extracellular space] | several | 3.6.3.-, 3.6.3.4, 3.A.3.-.- | CP036523_1_1111 or CP036523_1_2107 or CP036523_1_2140 or CP036523_1_921 | -
Copper transport via ABC system | H2O [cytosol] + ATP [cytosol] + Cu2+ [extracellular space] → Phosphate [cytosol] + H+ [cytosol] + ADP [cytosol] + Cu2+ [cytosol] | several | - | CP036523_1_1111 or CP036523_1_2107 or CP036523_1_2140 or CP036523_1_921 | -
nitrite transport in via proton symport, reversible | H+ [extracellular space] + Nitrite [extracellular space] ⇌ H+ [cytosol] + Nitrite [cytosol] | several | - | CP036523_1_1966 | -
nitrite transport out via proton antiport | H+ [extracellular space] + Nitrite [cytosol] → H+ [cytosol] + Nitrite [extracellular space] | several | - | CP036523_1_1966 | -
L-aspartate semialdehyde sulfurtransferase | 3 H+ + H2S + L-Aspartate4-semialdehyde + 2 Reducedferredoxin → H2O + Homocysteine + 2 Oxidizedferredoxin | cytosol | 2.8.1.16 | - | -
2-oxobutanoate:ferredoxin 2-oxidoreductase (CoA-propionylating) | CoA + 2-Oxobutyrate + 2 Oxidizedferredoxin → H+ + CO2 + Propionyl-CoA + 2 Reducedferredoxin | cytosol | 1.2.7.1 | - | -